naringenin biosynthesis (engineered) in Nostoc punctiforme
Subsystem of Nostoc-punctiforme (paromita98/RECONSTRUCTION-OF-GENOME-SCALE-METABOLIC-MODEL), a genome-scale metabolic model of Nostoc punctiforme. It holds 7 reactions and 2 genes.

- L-Phenylalanine → NH3 + (E)-Cinnamate in the cytosol. L-phenylalanine ammonia-lyase (trans-cinnamate-forming) (EC 4.3.1.25, 4.3.1.24), encoded by NC_010628_1_2512800_2511094.
- ATP + CoA + (E)-Cinnamate → PPi + H+ + AMP + Cinnamoyl-CoA in the cytosol. trans-Cinnamate:CoA ligase (AMP-forming) (EC 6.2.1.12), no gene assigned.
- ATP + CoA + 4-Coumarate → PPi + H+ + AMP + 4-Coumaroyl-CoA in the cytosol. 4-Coumarate:CoA ligase (AMP-forming) (EC 6.2.1.12), no gene assigned.
- ATP + CoA + Caffeate → PPi + H+ + AMP + Caffeoyl-CoA in the cytosol. Caffeate:CoA ligase (AMP-forming) (EC 6.2.1.12), no gene assigned.
- ATP + CoA + Ferulate → PPi + H+ + AMP + Feruloyl-CoA in the cytosol. Ferulate:CoA ligase (AMP-forming) (EC 6.2.1.34), encoded by NC_010628_1_2510870_2509419.
- ATP + CoA + Sinapate → PPi + H+ + AMP + Sinapoyl-CoA in the cytosol. Sinapate:CoA ligase (AMP-forming) (EC 6.2.1.12), no gene assigned.
- ATP + CoA + 5-Hydroxyferulate → PPi + AMP + 5-Hydroxyferuloyl-CoA in the cytosol. 4-coumarate:CoA ligase (AMP-forming) (EC 6.2.1.12), no gene assigned.

Genes: NC_010628_1_2512800_2511094, NC_010628_1_2510870_2509419